A KEGG organism pathway
Organism: Gordonia sp. 135 (Prokaryotes > Bacteria > Actinomycetota > Gordonia)
Projected from a reference pathway through KEGG orthologs, so not all of it need apply to this organism.
Only part of this genome's gene assignments is listed here. (part 1 of 2)

Reaction sequence 1
1. Cob(II)yrinate a,c diamide => Adenosyl cobyrinate a,c diamide. 2 ATP + 2 Cob(II)yrinate a,c diamide + [Reduced NADPH---hemoprotein reductase] <=> 2 Triphosphate + 2 Adenosyl cobyrinate a,c diamide + [Oxidized NADPH---hemoprotein reductase] (R12184, EC 2.5.1.17). Catalysed by cob(I)alamin adenosyltransferase: GKZ92_09030; cob(I)alamin adenosyltransferase: cobO (GKZ92_13470).
2. Adenosyl cobyrinate a,c diamide => Adenosyl cobyrinate hexaamide. Adenosyl cobyrinate a,c diamide + 4 L-Glutamine + 4 ATP + 4 H2O <=> Adenosyl cobyrinate hexaamide + 4 L-Glutamate + 4 Orthophosphate + 4 ADP (R05225, EC 6.3.5.10). Catalysed by adenosylcobyric acid synthase: GKZ92_13505.
3. Adenosyl cobyrinate hexaamide => Adenosyl cobinamide. ATP + Adenosyl cobyrinate hexaamide + (R)-1-Aminopropan-2-ol <=> ADP + Orthophosphate + Adenosyl cobinamide (R07302, EC 6.3.1.10). Catalysed by adenosylcobinamide-phosphate synthase: GKZ92_14900.
4. Adenosyl cobinamide => Adenosyl cobinamide phosphate. Adenosyl cobinamide + ATP <=> Adenosyl cobinamide phosphate + ADP (R05221, EC 2.7.1.156). Catalysed by adenosylcobinamide kinase / adenosylcobinamide-phosphate guanylyltransferase: GKZ92_05000. Alternatively: Adenosyl cobinamide + GTP <=> Adenosyl cobinamide phosphate + GDP (R06558, EC 2.7.1.156). Catalysed by adenosylcobinamide kinase / adenosylcobinamide-phosphate guanylyltransferase: GKZ92_05000.
  Alternative to steps 3-4: Adenosyl cobyrinate hexaamide => Adenosyl cobinamide phosphate. Adenosyl cobyrinate hexaamide + D-1-Aminopropan-2-ol O-phosphate + ATP <=> Adenosyl cobinamide phosphate + ADP + Orthophosphate (R06529, EC 6.3.1.10). Catalysed by adenosylcobinamide-phosphate synthase: GKZ92_14900.
5. Adenosyl cobinamide phosphate => Adenosine-GDP-cobinamide. Adenosyl cobinamide phosphate + GTP <=> Adenosine-GDP-cobinamide + Diphosphate (R05222, EC 2.7.7.62). Catalysed by adenosylcobinamide kinase / adenosylcobinamide-phosphate guanylyltransferase: GKZ92_05000.
6. New starting compound: Dimethylbenzimidazole => N1-(5-Phospho-alpha-D-ribosyl)-5,6-dimethylbenzimidazole. Nicotinate D-ribonucleotide + Dimethylbenzimidazole <=> Nicotinate + N1-(5-Phospho-alpha-D-ribosyl)-5,6-dimethylbenzimidazole + H+ (R04148, EC 2.4.2.21). Catalysed by nicotinate-nucleotide--dimethylbenzimidazole phosphoribosyltransferase: cobT (GKZ92_14745).
7. N1-(5-Phospho-alpha-D-ribosyl)-5,6-dimethylbenzimidazole => alpha-Ribazole. N1-(5-Phospho-alpha-D-ribosyl)-5,6-dimethylbenzimidazole + H2O <=> alpha-Ribazole + Orthophosphate (R04594, EC 3.1.3.73). Catalysed by alpha-ribazole phosphatase: GKZ92_14860.
8. Adenosine-GDP-cobinamide + alpha-Ribazole => Cobamide coenzyme. Cobamide coenzyme + GMP <=> Adenosine-GDP-cobinamide + alpha-Ribazole (R05223, EC 2.7.8.26). Catalysed by adenosylcobinamide-GDP ribazoletransferase: GKZ92_14750.

Reaction sequence 2
1. L-Glutamyl-tRNA(Glu) => (S)-4-Amino-5-oxopentanoate. L-Glutamyl-tRNA(Glu) + NADPH + H+ <=> (S)-4-Amino-5-oxopentanoate + tRNA(Glu) + NADP+ (R04109, EC 1.2.1.70). Catalysed by glutamyl-tRNA reductase: GKZ92_04440.
2. (S)-4-Amino-5-oxopentanoate => 5-Aminolevulinate. 5-Aminolevulinate <=> (S)-4-Amino-5-oxopentanoate (R02272, EC 5.4.3.8). Catalysed by glutamate-1-semialdehyde 2,1-aminomutase: hemL (GKZ92_04570).
3. 5-Aminolevulinate => Porphobilinogen. 2 5-Aminolevulinate <=> Porphobilinogen + 2 H2O (R00036, EC 4.2.1.24). Catalysed by porphobilinogen synthase: hemB (GKZ92_04455).
4. Porphobilinogen => Hydroxymethylbilane. 4 Porphobilinogen + H2O <=> Hydroxymethylbilane + 4 Ammonia (R00084, EC 2.5.1.61). Catalysed by hydroxymethylbilane synthase: hemC (GKZ92_04445).
5. Hydroxymethylbilane => Uroporphyrinogen III. Hydroxymethylbilane <=> Uroporphyrinogen III + H2O (R03165, EC 4.2.1.75). Catalysed by uroporphyrinogen-III synthase: GKZ92_17150; uroporphyrinogen III methyltransferase / synthase: GKZ92_04450.
6. Uroporphyrinogen III => Coproporphyrinogen III. Uroporphyrinogen III <=> Coproporphyrinogen III + 4 CO2 (R03197, EC 4.1.1.37). Catalysed by uroporphyrinogen decarboxylase: hemE (GKZ92_12890).
7. Coproporphyrinogen III => Coproporphyrin III. Coproporphyrinogen III + 3 Oxygen <=> Coproporphyrin III + 3 Hydrogen peroxide (R04178, EC 1.3.3.15). Catalysed by protoporphyrinogen/coproporphyrinogen III oxidase: GKZ92_12885.
8. Coproporphyrin III => Fe-coproporphyrin III. Fe-coproporphyrin III + 2 H+ <=> Coproporphyrin III + Fe2+ (R11329, EC 4.99.1.9). Catalysed by protoporphyrin/coproporphyrin ferrochelatase: GKZ92_12025.
9. Fe-coproporphyrin III => Heme. Fe-coproporphyrin III + 2 Hydrogen peroxide <=> Heme + 2 CO2 + 4 H2O (R11522, EC 1.3.98.5). Catalysed by hydrogen peroxide-dependent heme synthase: GKZ92_12880.

Reaction sequence 3
1. L-Glutamyl-tRNA(Glu) => (S)-4-Amino-5-oxopentanoate. Reaction R04109 (GKZ92_04440), as in step 1 of reaction sequence 2.
2. (S)-4-Amino-5-oxopentanoate => 5-Aminolevulinate. Reaction R02272 (hemL), as in step 2 of reaction sequence 2.
3. 5-Aminolevulinate => Porphobilinogen. Reaction R00036 (hemB), as in step 3 of reaction sequence 2.
4. Porphobilinogen => Hydroxymethylbilane. Reaction R00084 (hemC), as in step 4 of reaction sequence 2.
5. Hydroxymethylbilane => Uroporphyrinogen III. Reaction R03165 (GKZ92_17150, GKZ92_04450), as in step 5 of reaction sequence 2.
6. Uroporphyrinogen III => Precorrin 2. 2 S-Adenosyl-L-methionine + Uroporphyrinogen III <=> 2 S-Adenosyl-L-homocysteine + Precorrin 2 (R03194, EC 2.1.1.107). Catalysed by uroporphyrin-III C-methyltransferase / precorrin-2 dehydrogenase / sirohydrochlorin ferrochelatase: cobA (GKZ92_13440); uroporphyrinogen III methyltransferase / synthase: GKZ92_04450.
7. Precorrin 2 => Sirohydrochlorin. Precorrin 2 + NAD+ <=> Sirohydrochlorin + NADH + H+ (R03947, EC 1.3.1.76). Catalysed by uroporphyrin-III C-methyltransferase / precorrin-2 dehydrogenase / sirohydrochlorin ferrochelatase: cobA.
8. Sirohydrochlorin => Siroheme. Siroheme + 2 H+ <=> Fe2+ + Sirohydrochlorin (R02864, EC 4.99.1.4). Catalysed by uroporphyrin-III C-methyltransferase / precorrin-2 dehydrogenase / sirohydrochlorin ferrochelatase: cobA.

Reaction sequence 4 (genes listed for only part of it)
1. GTP => Formamidopyrimidine nucleoside triphosphate. GTP + H2O <=> Formamidopyrimidine nucleoside triphosphate (R00428, EC 3.5.4.16). Catalysed by GTP cyclohydrolase IA: folE (GKZ92_19080).
2. Formamidopyrimidine nucleoside triphosphate => 2,5-Diaminopyrimidine nucleoside triphosphate. Formamidopyrimidine nucleoside triphosphate + H2O <=> 2,5-Diaminopyrimidine nucleoside triphosphate + Formate (R05046, EC 3.5.4.16). Catalysed by GTP cyclohydrolase IA: folE.
3. 2,5-Diaminopyrimidine nucleoside triphosphate <=> 2,5-Diamino-6-(5'-triphosphoryl-3',4'-trihydroxy-2'-oxopentyl)-amino-4-oxopyrimidine (R05048, EC 3.5.4.16). Catalysed by GTP cyclohydrolase IA: folE.
4. 2,5-Diamino-6-(5'-triphosphoryl-3',4'-trihydroxy-2'-oxopentyl)-amino-4-oxopyrimidine => 7,8-Dihydroneopterin 3'-triphosphate. 7,8-Dihydroneopterin 3'-triphosphate + H2O <=> 2,5-Diamino-6-(5'-triphosphoryl-3',4'-trihydroxy-2'-oxopentyl)-amino-4-oxopyrimidine (R04639, EC 3.5.4.16). Catalysed by GTP cyclohydrolase IA: folE.
5. 7,8-Dihydroneopterin 3'-triphosphate => Dihydroneopterin phosphate. Reaction R04638.
6. Dihydroneopterin phosphate => 7,8-Dihydroneopterin. Reaction R04621.
  Alternative to steps 5-6: 7,8-Dihydroneopterin 3'-triphosphate => 7,8-Dihydroneopterin. 7,8-Dihydroneopterin 3'-triphosphate + 3 H2O <=> 7,8-Dihydroneopterin + 3 Orthophosphate (R04620, EC 3.1.3.1). Catalysed by alkaline phosphatase D: GKZ92_07715, GKZ92_13250.
7. 7,8-Dihydroneopterin => 6-(Hydroxymethyl)-7,8-dihydropterin. 7,8-Dihydroneopterin <=> Glycolaldehyde + 6-(Hydroxymethyl)-7,8-dihydropterin (R03504, EC 4.1.2.25). Catalysed by 7,8-dihydroneopterin aldolase/epimerase/oxygenase: folB (GKZ92_19070).
8. 6-(Hydroxymethyl)-7,8-dihydropterin => 6-Hydroxymethyl-7,8-dihydropterin diphosphate. ATP + 6-(Hydroxymethyl)-7,8-dihydropterin <=> AMP + 6-Hydroxymethyl-7,8-dihydropterin diphosphate (R03503, EC 2.7.6.3). Catalysed by 2-amino-4-hydroxy-6-hydroxymethyldihydropteridine diphosphokinase: folK (GKZ92_19065).
9. From the product of step 7: 6-(Hydroxymethyl)-7,8-dihydropterin => Dihydropteroate. 6-(Hydroxymethyl)-7,8-dihydropterin + 4-Aminobenzoate <=> Dihydropteroate + H2O (R03066, EC 2.5.1.15). Catalysed by dihydropteroate synthase: folP (GKZ92_16115), folP (GKZ92_19075).
10. From the product of step 8: 6-Hydroxymethyl-7,8-dihydropterin diphosphate => Dihydropteroate. 6-Hydroxymethyl-7,8-dihydropterin diphosphate + 4-Aminobenzoate <=> Diphosphate + Dihydropteroate (R03067, EC 2.5.1.15). Catalysed by dihydropteroate synthase: folP.
11. Dihydropteroate => Dihydrofolate. ATP + Dihydropteroate + L-Glutamate <=> ADP + Orthophosphate + Dihydrofolate (R02237, EC 6.3.2.12, 6.3.2.17). Catalysed by dihydrofolate synthase / folylpolyglutamate synthase: GKZ92_13880.
12. Dihydrofolate <=> Tetrahydrofolate. Tetrahydrofolate + NAD+ <=> Dihydrofolate + NADH + H+ (R00936, EC 1.5.1.3). Catalysed by dihydrofolate reductase: GKZ92_13265. Alternatively: Tetrahydrofolate + NADP+ <=> Dihydrofolate + NADPH + H+ (R00939, EC 1.5.1.3). Catalysed by dihydrofolate reductase: GKZ92_13265.

Reaction sequence 5
1. L-Aspartate => Iminoaspartate. L-Aspartate + Oxygen <=> Iminoaspartate + Hydrogen peroxide (R00481, EC 1.4.3.16). Catalysed by L-aspartate oxidase: nadB (GKZ92_21630).
2. Iminoaspartate => Quinolinate. Quinolinate + 2 H2O + Orthophosphate <=> Iminoaspartate + Glycerone phosphate (R04292, EC 2.5.1.72). Catalysed by quinolinate synthase: nadA (GKZ92_14220).
3. Quinolinate => Nicotinate D-ribonucleotide. Nicotinate D-ribonucleotide + Diphosphate + CO2 <=> Quinolinate + 5-Phospho-alpha-D-ribose 1-diphosphate (R03348, EC 2.4.2.19). Catalysed by nicotinate-nucleotide pyrophosphorylase (carboxylating): GKZ92_14215.
4. Nicotinate D-ribonucleotide => Deamino-NAD+. ATP + Nicotinate D-ribonucleotide <=> Diphosphate + Deamino-NAD+ (R03005, EC 2.7.7.18). Catalysed by nicotinate-nucleotide adenylyltransferase: GKZ92_15540.
5. Deamino-NAD+ => NAD+. ATP + Deamino-NAD+ + Ammonia <=> AMP + Diphosphate + NAD+ (R00189, EC 6.3.1.5). Catalysed by NAD+ synthase: nadE (GKZ92_18620). Alternatively: ATP + Deamino-NAD+ + L-Glutamine + H2O <=> AMP + Diphosphate + NAD+ + L-Glutamate (R00257, EC 6.3.5.1). Catalysed by NAD+ synthase (glutamine-hydrolysing): GKZ92_18625.

Reaction sequence 6
1. UMP <=> UDP. ATP + UMP <=> ADP + UDP (R00158, EC 2.7.4.22). Catalysed by uridylate kinase: GKZ92_13590.
2. UDP <=> UTP. ATP + UDP <=> ADP + UTP (R00156, EC 2.7.4.6). Catalysed by nucleoside-diphosphate kinase: GKZ92_13865.
3. UTP => CTP. ATP + UTP + Ammonia <=> ADP + Orthophosphate + CTP (R00571, EC 6.3.4.2). Catalysed by CTP synthase: GKZ92_10090. Alternatively: ATP + UTP + L-Glutamine + H2O <=> ADP + Orthophosphate + CTP + L-Glutamate (R00573, EC 6.3.4.2). Catalysed by CTP synthase: GKZ92_10090.
4. CTP <=> CDP. ATP + CDP <=> ADP + CTP (R00570, EC 2.7.4.6). Catalysed by nucleoside-diphosphate kinase: GKZ92_13865.

Reaction sequence 7
1. Pantothenate => D-4'-Phosphopantothenate. ATP + Pantothenate <=> ADP + D-4'-Phosphopantothenate (R03018, EC 2.7.1.33). Catalysed by type I pantothenate kinase: GKZ92_07755; type III pantothenate kinase: GKZ92_19025.
2. D-4'-Phosphopantothenate => (R)-4'-Phosphopantothenoyl-L-cysteine. CTP + D-4'-Phosphopantothenate + L-Cysteine <=> CMP + Diphosphate + (R)-4'-Phosphopantothenoyl-L-cysteine (R04231, EC 6.3.2.5). Catalysed by phosphopantothenoylcysteine decarboxylase / phosphopantothenate---cysteine ligase: coaBC (GKZ92_12360).
3. (R)-4'-Phosphopantothenoyl-L-cysteine => Pantetheine 4'-phosphate. (R)-4'-Phosphopantothenoyl-L-cysteine <=> Pantetheine 4'-phosphate + CO2 (R03269, EC 4.1.1.36). Catalysed by phosphopantothenoylcysteine decarboxylase / phosphopantothenate---cysteine ligase: coaBC.
4. Pantetheine 4'-phosphate => Dephospho-CoA. ATP + Pantetheine 4'-phosphate <=> Diphosphate + Dephospho-CoA (R03035, EC 2.7.7.3). Catalysed by pantetheine-phosphate adenylyltransferase: coaD (GKZ92_13800).
5. Dephospho-CoA => CoA. ATP + Dephospho-CoA <=> ADP + CoA (R00130, EC 2.7.1.24). Catalysed by dephospho-CoA kinase: GKZ92_09860.

Reaction sequence 8
1. Pimeloyl-[acyl-carrier protein] => 8-Amino-7-oxononanoate. Pimeloyl-[acyl-carrier protein] + L-Alanine <=> 8-Amino-7-oxononanoate + Acyl-carrier protein + CO2 (R10124, EC 2.3.1.47). Catalysed by 8-amino-7-oxononanoate synthase: GKZ92_14265.
2. New starting compound: Pimeloyl-CoA => 8-Amino-7-oxononanoate. Pimeloyl-CoA + L-Alanine <=> 8-Amino-7-oxononanoate + CoA + CO2 (R03210, EC 2.3.1.47). Catalysed by 8-amino-7-oxononanoate synthase: GKZ92_14265.
3. 8-Amino-7-oxononanoate => 7,8-Diaminononanoate. S-Adenosyl-L-methionine + 8-Amino-7-oxononanoate <=> S-Adenosyl-4-methylthio-2-oxobutanoate + 7,8-Diaminononanoate (R03231, EC 2.6.1.62). Catalysed by adenosylmethionine---8-amino-7-oxononanoate aminotransferase: GKZ92_14270.
4. 7,8-Diaminononanoate => Dethiobiotin. ATP + 7,8-Diaminononanoate + CO2 <=> ADP + Orthophosphate + Dethiobiotin (R03182, EC 6.3.3.3). Catalysed by dethiobiotin synthetase: bioD (GKZ92_14260).
5. Dethiobiotin => Biotin. Dethiobiotin + Sulfur donor + 2 S-Adenosyl-L-methionine + 2 e- + 2 H+ <=> Biotin + 2 L-Methionine + 2 5'-Deoxyadenosine (R01078, EC 2.8.1.6). Catalysed by biotin synthase: bioB (GKZ92_14255).

Reaction sequence 9
1. IMP => N6-(1,2-Dicarboxyethyl)-AMP. GTP + IMP + L-Aspartate <=> GDP + Orthophosphate + N6-(1,2-Dicarboxyethyl)-AMP (R01135, EC 6.3.4.4). Catalysed by adenylosuccinate synthase: GKZ92_19240.
2. N6-(1,2-Dicarboxyethyl)-AMP => AMP. N6-(1,2-Dicarboxyethyl)-AMP <=> Fumarate + AMP (R01083, EC 4.3.2.2). Catalysed by adenylosuccinate lyase: GKZ92_03600.
3. AMP => ADP. ATP + AMP <=> 2 ADP (R00127, EC 2.7.4.3). Catalysed by adenylate kinase: GKZ92_17725.
4. ADP => ATP. ATP + NDP <=> ADP + Nucleoside triphosphate (R00331, EC 2.7.4.6). Catalysed by nucleoside-diphosphate kinase: GKZ92_13865.

Reaction sequence 10
1. Octanoyl-[acp] => [Lipoyl-carrier protein E2]-N6-octanoyl-L-lysine. Octanoyl-[acp] + Lipoyl-carrier protein E2 <=> [Lipoyl-carrier protein E2]-N6-octanoyl-L-lysine + Acyl-carrier protein (R12427, EC 2.3.1.181). Catalysed by lipoyl(octanoyl) transferase: lipB (GKZ92_14780).
2. [Lipoyl-carrier protein E2]-N6-octanoyl-L-lysine => Enzyme N6-(dihydrolipoyl)lysine. [Lipoyl-carrier protein E2]-N6-octanoyl-L-lysine + [Fe-S] cluster scaffold protein carrying a [4Fe-4S]2+ cluster + 2 S-Adenosyl-L-methionine + 2 Reduced [2Fe-2S] ferredoxin + 8 H+ <=> Enzyme N6-(dihydrolipoyl)lysine + [Fe-S] cluster scaffold protein + 2 Hydrogen sulfide + 4 Fe2+ + 2 L-Methionine + 2 5'-Deoxyadenosine + 2 Oxidized [2Fe-2S] ferredoxin (R12423, EC 2.8.1.8). Catalysed by lipoyl synthase: lipA (GKZ92_14785).
3. From the substrate of step 1: Octanoyl-[acp] => [Glycine cleavage system H]-N6-octanoyl-L-lysine. Octanoyl-[acp] + Glycine cleavage system H <=> [Glycine cleavage system H]-N6-octanoyl-L-lysine + Acyl-carrier protein (R12428, EC 2.3.1.181). Catalysed by lipoyl(octanoyl) transferase: lipB.
4. [Glycine cleavage system H]-N6-octanoyl-L-lysine => Dihydrolipoylprotein. [Glycine cleavage system H]-N6-octanoyl-L-lysine + [Fe-S] cluster scaffold protein carrying a [4Fe-4S]2+ cluster + 2 S-Adenosyl-L-methionine + 2 Reduced [2Fe-2S] ferredoxin + 8 H+ <=> Dihydrolipoylprotein + [Fe-S] cluster scaffold protein + 2 Hydrogen sulfide + 4 Fe2+ + 2 L-Methionine + 2 5'-Deoxyadenosine + 2 Oxidized [2Fe-2S] ferredoxin (R12424, EC 2.8.1.8). Catalysed by lipoyl synthase: lipA.

Reaction sequence 11
1. Uroporphyrinogen III => Precorrin 2. Reaction R03194 (cobA, GKZ92_04450), as in step 6 of reaction sequence 3.
2. Precorrin 2 => Precorrin 3A. S-Adenosyl-L-methionine + Precorrin 2 <=> S-Adenosyl-L-homocysteine + Precorrin 3A + H+ (R03948, EC 2.1.1.130). Catalysed by precorrin-2 C20-methyltransferase / precorrin-3B C17-methyltransferase: GKZ92_11700.
3. Precorrin 3A => Precorrin 3B. Precorrin 3A + Oxygen + NADH + H+ <=> Precorrin 3B + NAD+ + H2O (R05217, EC 1.14.13.83). Catalysed by precorrin-3B synthase: GKZ92_11690.
4. Precorrin 3B => Precorrin 4. S-Adenosyl-L-methionine + Precorrin 3B <=> S-Adenosyl-L-homocysteine + Precorrin 4 (R05180, EC 2.1.1.131). Catalysed by precorrin-2 C20-methyltransferase / precorrin-3B C17-methyltransferase: GKZ92_11700.
5. Precorrin 4 => Precorrin 5. S-Adenosyl-L-methionine + Precorrin 4 <=> S-Adenosyl-L-homocysteine + Precorrin 5 (R05181, EC 2.1.1.133). Catalysed by precorrin-4/cobalt-precorrin-4 C11-methyltransferase: cobM (GKZ92_11710).
6. Precorrin 5 => Precorrin 6X. Precorrin 6X + Acetate + S-Adenosyl-L-homocysteine <=> Precorrin 5 + S-Adenosyl-L-methionine + H2O (R05219, EC 2.1.1.152). Catalysed by precorrin-6A synthase: GKZ92_06365.
7. Precorrin 6X => Precorrin 6Y. Precorrin 6Y + NADP+ <=> Precorrin 6X + NADPH + H+ (R05150, EC 1.3.1.54). Catalysed by precorrin-6A/cobalt-precorrin-6A reductase: GKZ92_11705.
8. Precorrin 6Y => Precorrin 8X. 2 S-Adenosyl-L-methionine + Precorrin 6Y <=> 2 S-Adenosyl-L-homocysteine + Precorrin 8X + CO2 (R05149, EC 2.1.1.132). Catalysed by precorrin-6B C5,15-methyltransferase / cobalt-precorrin-6B C5,C15-methyltransferase: GKZ92_11715.
9. Precorrin 8X <=> Hydrogenobyrinate (R05177, EC 5.4.99.61). Catalysed by precorrin-8X/cobalt-precorrin-8 methylmutase: GKZ92_11695.
10. Hydrogenobyrinate => Hydrogenobyrinate a,c diamide. Hydrogenobyrinate + 2 L-Glutamine + 2 ATP + 2 H2O <=> Hydrogenobyrinate a,c diamide + 2 Orthophosphate + 2 L-Glutamate + 2 ADP (R05224, EC 6.3.5.9). Catalysed by cobyrinic acid a,c-diamide synthase: GKZ92_13465.
11. Hydrogenobyrinate a,c diamide => Cob(II)yrinate a,c diamide. Hydrogenobyrinate a,c diamide + Cobalt ion + ATP + H2O <=> Cob(II)yrinate a,c diamide + Orthophosphate + ADP + H+ (R05227, EC 6.6.1.2). Catalysed by cobaltochelatase CobN: cobN (GKZ92_11685).

Reaction sequence 12 (genes listed for only part of it)
1. L-Glutamate => L-Glutamyl-tRNA(Glu). tRNA(Glu) + L-Glutamate + ATP <=> L-Glutamyl-tRNA(Glu) + Diphosphate + AMP (R05578, EC 6.1.1.17). Catalysed by glutamyl-tRNA synthetase: GKZ92_01870, GKZ92_15705.
2. L-Glutamyl-tRNA(Glu) => (S)-4-Amino-5-oxopentanoate. Reaction R04109 (GKZ92_04440), as in step 1 of reaction sequence 2.
3. (S)-4-Amino-5-oxopentanoate => 5-Aminolevulinate. Reaction R02272 (hemL), as in step 2 of reaction sequence 2.
4. 5-Aminolevulinate => Porphobilinogen. Reaction R00036 (hemB), as in step 3 of reaction sequence 2.
5. Porphobilinogen => Hydroxymethylbilane. Reaction R00084 (hemC), as in step 4 of reaction sequence 2.
6. Hydroxymethylbilane => Uroporphyrinogen III. Reaction R03165 (GKZ92_17150, GKZ92_04450), as in step 5 of reaction sequence 2.
7. Uroporphyrinogen III => Coproporphyrinogen III. Reaction R03197 (hemE), as in step 6 of reaction sequence 2.
8. Coproporphyrinogen III => Protoporphyrinogen IX. Reaction R03220 or R06895.
9. Protoporphyrinogen IX => Protoporphyrin. Protoporphyrinogen IX + 3 Oxygen <=> Protoporphyrin + 3 Hydrogen peroxide (R03222, EC 1.3.3.4). Catalysed by protoporphyrinogen/coproporphyrinogen III oxidase: GKZ92_12885. Alternatively: Protoporphyrinogen IX + 3 Quinone <=> Protoporphyrin + 3 Hydroquinone (R09489, EC 1.3.5.3). Catalysed by menaquinone-dependent protoporphyrinogen oxidase: GKZ92_05210.
10. Protoporphyrin => Heme. Protoporphyrin + Fe2+ <=> Heme + 2 H+ (R00310, EC 4.98.1.1). Catalysed by protoporphyrin/coproporphyrin ferrochelatase: GKZ92_12025.

Reaction sequence 13 (genes listed for only part of it)
1. GTP => 2,5-Diamino-6-(5-phospho-D-ribosylamino)pyrimidin-4(3H)-one. GTP + 4 H2O <=> Formate + 2,5-Diamino-6-(5-phospho-D-ribosylamino)pyrimidin-4(3H)-one + 2 Orthophosphate (R00425, EC 3.5.4.25). Catalysed by 3,4-dihydroxy 2-butanone 4-phosphate synthase / GTP cyclohydrolase II: GKZ92_07920, GKZ92_12280, GKZ92_16210, GKZ92_20465, GKZ92_21970.
2. 2,5-Diamino-6-(5-phospho-D-ribosylamino)pyrimidin-4(3H)-one => 5-Amino-6-(5'-phosphoribosylamino)uracil. 2,5-Diamino-6-(5-phospho-D-ribosylamino)pyrimidin-4(3H)-one + H2O <=> 5-Amino-6-(5'-phosphoribosylamino)uracil + Ammonia (R03459, EC 3.5.4.26). Catalysed by diaminohydroxyphosphoribosylaminopyrimidine deaminase / 5-amino-6-(5-phosphoribosylamino)uracil reductase: ribD (GKZ92_12290).
3. 5-Amino-6-(5'-phosphoribosylamino)uracil => 5-Amino-6-(5'-phospho-D-ribitylamino)uracil. 5-Amino-6-(5'-phospho-D-ribitylamino)uracil + NADP+ <=> 5-Amino-6-(5'-phosphoribosylamino)uracil + NADPH + H+ (R03458, EC 1.1.1.193). Catalysed by diaminohydroxyphosphoribosylaminopyrimidine deaminase / 5-amino-6-(5-phosphoribosylamino)uracil reductase: ribD.
4. 5-Amino-6-(5'-phospho-D-ribitylamino)uracil => 5-Amino-6-(1-D-ribitylamino)uracil. Reaction R07280.
5. New starting compound: D-Ribulose 5-phosphate => L-3,4-Dihydroxybutan-2-one 4-phosphate. D-Ribulose 5-phosphate <=> L-3,4-Dihydroxybutan-2-one 4-phosphate + Formate (R07281, EC 4.1.99.12). Catalysed by 3,4-dihydroxy 2-butanone 4-phosphate synthase / GTP cyclohydrolase II: GKZ92_07920, GKZ92_12280, GKZ92_16210, GKZ92_20465, GKZ92_21970.
6. 5-Amino-6-(1-D-ribitylamino)uracil + L-3,4-Dihydroxybutan-2-one 4-phosphate => 6,7-Dimethyl-8-(D-ribityl)lumazine. 5-Amino-6-(1-D-ribitylamino)uracil + L-3,4-Dihydroxybutan-2-one 4-phosphate <=> 6,7-Dimethyl-8-(D-ribityl)lumazine + 2 H2O + Orthophosphate (R04457, EC 2.5.1.78). Catalysed by 6,7-dimethyl-8-ribityllumazine synthase: GKZ92_12275.

Name of this pathway: Biosynthesis of cofactors - Gordonia sp. 135
KEGG pathway god01240
Class: Pathway map
